modelPP_HSA (edkerk/pcSecYeastSpecies): Reactions with no subsystem (part 118 of 129)
Organism: Komagataella phaffii GS115
18092 reactions and 849 genes.

reaction | equation | compartment | EC | gene rule | PMID
r_PAS_chr2-1_0699_peptide_translation | 4326 H2O + 2163 ATP + 2163 GTP + 46 L-Tyrosyl-tRNA(Tyr) + 49 L-Alanyl-tRNA(Ala) + 43 L-Arginyl-tRNA(Arg) + 57 L-Asparaginyl-tRNA(Asn) + 14 L-Cysteinyl-tRNA(Cys) + 43 L-Glutaminyl-tRNA(Gln) + 42 Glycyl-tRNA(Gly) + 26 L-Histidyl-tRNA(His) + 72 L-Isoleucyl-tRNA(Ile) + 139 L-Leucyl-tRNA(Leu) + 44 L-Lysine-tRNA (Lys) + 24 L-Methionyl-tRNA (Met) + 60 L-Phenylalanyl-tRNA(Phe) + 57 L-Prolyl-tRNA(Pro) + 123 L-Seryl-tRNA(Ser) + 54 L-Threonyl-tRNA(Thr) + 13 L-Tryptophanyl-tRNA(Trp) + 78 L-Valyl-tRNA(Val) + 43 L-Aspartyl-tRNA(Asp) + 54 L-Glutamyl-tRNA(Glu) => 4326 H+ + 4326 Phosphate + 2163 ADP + 2163 GDP + 46 tRNA(Tyr) + 49 tRNA(Ala) + 43 tRNA(Arg) + 57 tRNA(Asn) + 14 tRNA(Cys) + 43 tRNA(Gln) + 42 tRNA(Gly) + 26 tRNA(His) + 72 tRNA(Ile) + 139 tRNA(Leu) + 44 tRNA(Lys) + 24 tRNA(Met) + 60 tRNA(Phe) + 57 tRNA(Pro) + 123 tRNA(Ser) + 54 tRNA(Thr) + 13 tRNA(Trp) + 78 tRNA(Val) + 43 tRNA(Asp) + 54 tRNA (Glu) + PAS_chr2-1_0699_peptide | cytoplasm | - | - | -
r_PAS_chr2-1_0772_peptide_translation | 1834 H2O + 917 ATP + 917 GTP + 17 L-Tyrosyl-tRNA(Tyr) + 25 L-Alanyl-tRNA(Ala) + 20 L-Arginyl-tRNA(Arg) + 19 L-Asparaginyl-tRNA(Asn) + 3 L-Cysteinyl-tRNA(Cys) + 15 L-Glutaminyl-tRNA(Gln) + 30 Glycyl-tRNA(Gly) + 15 L-Histidyl-tRNA(His) + 24 L-Isoleucyl-tRNA(Ile) + 49 L-Leucyl-tRNA(Leu) + 26 L-Lysine-tRNA (Lys) + 14 L-Methionyl-tRNA (Met) + 31 L-Phenylalanyl-tRNA(Phe) + 21 L-Prolyl-tRNA(Pro) + 35 L-Seryl-tRNA(Ser) + 20 L-Threonyl-tRNA(Thr) + 8 L-Tryptophanyl-tRNA(Trp) + 28 L-Valyl-tRNA(Val) + 32 L-Aspartyl-tRNA(Asp) + 26 L-Glutamyl-tRNA(Glu) => 1834 H+ + 1834 Phosphate + 917 ADP + 917 GDP + 17 tRNA(Tyr) + 25 tRNA(Ala) + 20 tRNA(Arg) + 19 tRNA(Asn) + 3 tRNA(Cys) + 15 tRNA(Gln) + 30 tRNA(Gly) + 15 tRNA(His) + 24 tRNA(Ile) + 49 tRNA(Leu) + 26 tRNA(Lys) + 14 tRNA(Met) + 31 tRNA(Phe) + 21 tRNA(Pro) + 35 tRNA(Ser) + 20 tRNA(Thr) + 8 tRNA(Trp) + 28 tRNA(Val) + 32 tRNA(Asp) + 26 tRNA (Glu) + PAS_chr2-1_0772_peptide | cytoplasm | - | - | -
r_PAS_chr2-1_0788_peptide_translation | 1838 H2O + 919 ATP + 919 GTP + 19 L-Tyrosyl-tRNA(Tyr) + 15 L-Alanyl-tRNA(Ala) + 25 L-Arginyl-tRNA(Arg) + 26 L-Asparaginyl-tRNA(Asn) + 4 L-Cysteinyl-tRNA(Cys) + 13 L-Glutaminyl-tRNA(Gln) + 20 Glycyl-tRNA(Gly) + 14 L-Histidyl-tRNA(His) + 37 L-Isoleucyl-tRNA(Ile) + 49 L-Leucyl-tRNA(Leu) + 29 L-Lysine-tRNA (Lys) + 10 L-Methionyl-tRNA (Met) + 18 L-Phenylalanyl-tRNA(Phe) + 20 L-Prolyl-tRNA(Pro) + 52 L-Seryl-tRNA(Ser) + 25 L-Threonyl-tRNA(Thr) + 7 L-Tryptophanyl-tRNA(Trp) + 30 L-Valyl-tRNA(Val) + 25 L-Aspartyl-tRNA(Asp) + 21 L-Glutamyl-tRNA(Glu) => 1838 H+ + 1838 Phosphate + 919 ADP + 919 GDP + 19 tRNA(Tyr) + 15 tRNA(Ala) + 25 tRNA(Arg) + 26 tRNA(Asn) + 4 tRNA(Cys) + 13 tRNA(Gln) + 20 tRNA(Gly) + 14 tRNA(His) + 37 tRNA(Ile) + 49 tRNA(Leu) + 29 tRNA(Lys) + 10 tRNA(Met) + 18 tRNA(Phe) + 20 tRNA(Pro) + 52 tRNA(Ser) + 25 tRNA(Thr) + 7 tRNA(Trp) + 30 tRNA(Val) + 25 tRNA(Asp) + 21 tRNA (Glu) + PAS_chr2-1_0788_peptide | cytoplasm | - | - | -
r_PAS_chr2-1_0892_peptide_translation | 1538 H2O + 769 ATP + 769 GTP + 7 L-Tyrosyl-tRNA(Tyr) + 44 L-Alanyl-tRNA(Ala) + 15 L-Arginyl-tRNA(Arg) + 38 L-Asparaginyl-tRNA(Asn) + 24 L-Glutaminyl-tRNA(Gln) + 33 Glycyl-tRNA(Gly) + 3 L-Histidyl-tRNA(His) + 11 L-Isoleucyl-tRNA(Ile) + 24 L-Leucyl-tRNA(Leu) + 7 L-Lysine-tRNA (Lys) + 24 L-Methionyl-tRNA (Met) + 14 L-Phenylalanyl-tRNA(Phe) + 28 L-Prolyl-tRNA(Pro) + 38 L-Seryl-tRNA(Ser) + 24 L-Threonyl-tRNA(Thr) + 13 L-Valyl-tRNA(Val) + 15 L-Aspartyl-tRNA(Asp) + 22 L-Glutamyl-tRNA(Glu) => 1538 H+ + 1538 Phosphate + 769 ADP + 769 GDP + 7 tRNA(Tyr) + 44 tRNA(Ala) + 15 tRNA(Arg) + 38 tRNA(Asn) + 24 tRNA(Gln) + 33 tRNA(Gly) + 3 tRNA(His) + 11 tRNA(Ile) + 24 tRNA(Leu) + 7 tRNA(Lys) + 24 tRNA(Met) + 14 tRNA(Phe) + 28 tRNA(Pro) + 38 tRNA(Ser) + 24 tRNA(Thr) + 13 tRNA(Val) + 15 tRNA(Asp) + 22 tRNA (Glu) + PAS_chr2-1_0892_peptide | cytoplasm | - | - | -
r_PAS_chr2-2_0066_peptide_translation | 1614 H2O + 807 ATP + 807 GTP + 12 L-Tyrosyl-tRNA(Tyr) + 25 L-Alanyl-tRNA(Ala) + 18 L-Arginyl-tRNA(Arg) + 12 L-Asparaginyl-tRNA(Asn) + 10 L-Cysteinyl-tRNA(Cys) + 23 L-Glutaminyl-tRNA(Gln) + 50 Glycyl-tRNA(Gly) + 6 L-Histidyl-tRNA(His) + 24 L-Isoleucyl-tRNA(Ile) + 25 L-Leucyl-tRNA(Leu) + 33 L-Lysine-tRNA (Lys) + 8 L-Methionyl-tRNA (Met) + 12 L-Phenylalanyl-tRNA(Phe) + 22 L-Prolyl-tRNA(Pro) + 23 L-Seryl-tRNA(Ser) + 15 L-Threonyl-tRNA(Thr) + 29 L-Valyl-tRNA(Val) + 28 L-Aspartyl-tRNA(Asp) + 28 L-Glutamyl-tRNA(Glu) => 1614 H+ + 1614 Phosphate + 807 ADP + 807 GDP + 12 tRNA(Tyr) + 25 tRNA(Ala) + 18 tRNA(Arg) + 12 tRNA(Asn) + 10 tRNA(Cys) + 23 tRNA(Gln) + 50 tRNA(Gly) + 6 tRNA(His) + 24 tRNA(Ile) + 25 tRNA(Leu) + 33 tRNA(Lys) + 8 tRNA(Met) + 12 tRNA(Phe) + 22 tRNA(Pro) + 23 tRNA(Ser) + 15 tRNA(Thr) + 29 tRNA(Val) + 28 tRNA(Asp) + 28 tRNA (Glu) + PAS_chr2-2_0066_peptide | cytoplasm | - | - | -
r_PAS_chr2-2_0087_peptide_translation | 730 H2O + 365 ATP + 365 GTP + 5 L-Tyrosyl-tRNA(Tyr) + 12 L-Alanyl-tRNA(Ala) + 10 L-Arginyl-tRNA(Arg) + 13 L-Asparaginyl-tRNA(Asn) + L-Cysteinyl-tRNA(Cys) + 6 L-Glutaminyl-tRNA(Gln) + 12 Glycyl-tRNA(Gly) + 4 L-Histidyl-tRNA(His) + 10 L-Isoleucyl-tRNA(Ile) + 24 L-Leucyl-tRNA(Leu) + 10 L-Lysine-tRNA (Lys) + 5 L-Methionyl-tRNA (Met) + 8 L-Phenylalanyl-tRNA(Phe) + 4 L-Prolyl-tRNA(Pro) + 9 L-Seryl-tRNA(Ser) + 9 L-Threonyl-tRNA(Thr) + 4 L-Tryptophanyl-tRNA(Trp) + 13 L-Valyl-tRNA(Val) + 11 L-Aspartyl-tRNA(Asp) + 12 L-Glutamyl-tRNA(Glu) => 730 H+ + 730 Phosphate + 365 ADP + 365 GDP + 5 tRNA(Tyr) + 12 tRNA(Ala) + 10 tRNA(Arg) + 13 tRNA(Asn) + tRNA(Cys) + 6 tRNA(Gln) + 12 tRNA(Gly) + 4 tRNA(His) + 10 tRNA(Ile) + 24 tRNA(Leu) + 10 tRNA(Lys) + 5 tRNA(Met) + 8 tRNA(Phe) + 4 tRNA(Pro) + 9 tRNA(Ser) + 9 tRNA(Thr) + 4 tRNA(Trp) + 13 tRNA(Val) + 11 tRNA(Asp) + 12 tRNA (Glu) + PAS_chr2-2_0087_peptide | cytoplasm | - | - | -
r_PAS_chr2-2_0114_peptide_translation | 1510 H2O + 755 ATP + 755 GTP + 19 L-Tyrosyl-tRNA(Tyr) + 19 L-Alanyl-tRNA(Ala) + 24 L-Arginyl-tRNA(Arg) + 20 L-Asparaginyl-tRNA(Asn) + 13 L-Cysteinyl-tRNA(Cys) + 17 L-Glutaminyl-tRNA(Gln) + 22 Glycyl-tRNA(Gly) + 7 L-Histidyl-tRNA(His) + 26 L-Isoleucyl-tRNA(Ile) + 42 L-Leucyl-tRNA(Leu) + 23 L-Lysine-tRNA (Lys) + 6 L-Methionyl-tRNA (Met) + 28 L-Phenylalanyl-tRNA(Phe) + 12 L-Prolyl-tRNA(Pro) + 19 L-Seryl-tRNA(Ser) + 18 L-Threonyl-tRNA(Thr) + 13 L-Tryptophanyl-tRNA(Trp) + 21 L-Valyl-tRNA(Val) + 13 L-Aspartyl-tRNA(Asp) + 15 L-Glutamyl-tRNA(Glu) => 1510 H+ + 1510 Phosphate + 755 ADP + 755 GDP + 19 tRNA(Tyr) + 19 tRNA(Ala) + 24 tRNA(Arg) + 20 tRNA(Asn) + 13 tRNA(Cys) + 17 tRNA(Gln) + 22 tRNA(Gly) + 7 tRNA(His) + 26 tRNA(Ile) + 42 tRNA(Leu) + 23 tRNA(Lys) + 6 tRNA(Met) + 28 tRNA(Phe) + 12 tRNA(Pro) + 19 tRNA(Ser) + 18 tRNA(Thr) + 13 tRNA(Trp) + 21 tRNA(Val) + 13 tRNA(Asp) + 15 tRNA (Glu) + PAS_chr2-2_0114_peptide | cytoplasm | - | - | -
r_PAS_chr2-2_0180_peptide_translation | 610 H2O + 305 ATP + 305 GTP + 8 L-Tyrosyl-tRNA(Tyr) + 6 L-Alanyl-tRNA(Ala) + 2 L-Arginyl-tRNA(Arg) + 12 L-Asparaginyl-tRNA(Asn) + L-Cysteinyl-tRNA(Cys) + 10 L-Glutaminyl-tRNA(Gln) + 9 Glycyl-tRNA(Gly) + 3 L-Histidyl-tRNA(His) + 12 L-Isoleucyl-tRNA(Ile) + 19 L-Leucyl-tRNA(Leu) + 9 L-Lysine-tRNA (Lys) + 5 L-Methionyl-tRNA (Met) + 7 L-Phenylalanyl-tRNA(Phe) + 6 L-Prolyl-tRNA(Pro) + 13 L-Seryl-tRNA(Ser) + 11 L-Threonyl-tRNA(Thr) + 9 L-Valyl-tRNA(Val) + 4 L-Aspartyl-tRNA(Asp) + 6 L-Glutamyl-tRNA(Glu) => 610 H+ + 610 Phosphate + 305 ADP + 305 GDP + 8 tRNA(Tyr) + 6 tRNA(Ala) + 2 tRNA(Arg) + 12 tRNA(Asn) + tRNA(Cys) + 10 tRNA(Gln) + 9 tRNA(Gly) + 3 tRNA(His) + 12 tRNA(Ile) + 19 tRNA(Leu) + 9 tRNA(Lys) + 5 tRNA(Met) + 7 tRNA(Phe) + 6 tRNA(Pro) + 13 tRNA(Ser) + 11 tRNA(Thr) + 9 tRNA(Val) + 4 tRNA(Asp) + 6 tRNA (Glu) + PAS_chr2-2_0180_peptide | cytoplasm | - | - | -
r_PAS_chr2-2_0185_peptide_translation | 1406 H2O + 703 ATP + 703 GTP + 17 L-Tyrosyl-tRNA(Tyr) + 17 L-Alanyl-tRNA(Ala) + 18 L-Arginyl-tRNA(Arg) + 16 L-Asparaginyl-tRNA(Asn) + 5 L-Cysteinyl-tRNA(Cys) + 14 L-Glutaminyl-tRNA(Gln) + 19 Glycyl-tRNA(Gly) + 11 L-Histidyl-tRNA(His) + 15 L-Isoleucyl-tRNA(Ile) + 33 L-Leucyl-tRNA(Leu) + 24 L-Lysine-tRNA (Lys) + 9 L-Methionyl-tRNA (Met) + 17 L-Phenylalanyl-tRNA(Phe) + 16 L-Prolyl-tRNA(Pro) + 26 L-Seryl-tRNA(Ser) + 14 L-Threonyl-tRNA(Thr) + 17 L-Tryptophanyl-tRNA(Trp) + 17 L-Valyl-tRNA(Val) + 21 L-Aspartyl-tRNA(Asp) + 25 L-Glutamyl-tRNA(Glu) => 1406 H+ + 1406 Phosphate + 703 ADP + 703 GDP + 17 tRNA(Tyr) + 17 tRNA(Ala) + 18 tRNA(Arg) + 16 tRNA(Asn) + 5 tRNA(Cys) + 14 tRNA(Gln) + 19 tRNA(Gly) + 11 tRNA(His) + 15 tRNA(Ile) + 33 tRNA(Leu) + 24 tRNA(Lys) + 9 tRNA(Met) + 17 tRNA(Phe) + 16 tRNA(Pro) + 26 tRNA(Ser) + 14 tRNA(Thr) + 17 tRNA(Trp) + 17 tRNA(Val) + 21 tRNA(Asp) + 25 tRNA (Glu) + PAS_chr2-2_0185_peptide | cytoplasm | - | - | -
r_PAS_chr2-2_0210_peptide_translation | 350 H2O + 175 ATP + 175 GTP + L-Tyrosyl-tRNA(Tyr) + 10 L-Alanyl-tRNA(Ala) + 4 L-Arginyl-tRNA(Arg) + 2 L-Asparaginyl-tRNA(Asn) + 3 L-Glutaminyl-tRNA(Gln) + 9 Glycyl-tRNA(Gly) + L-Histidyl-tRNA(His) + 5 L-Isoleucyl-tRNA(Ile) + 11 L-Leucyl-tRNA(Leu) + 7 L-Lysine-tRNA (Lys) + 3 L-Methionyl-tRNA (Met) + 2 L-Phenylalanyl-tRNA(Phe) + 3 L-Prolyl-tRNA(Pro) + 7 L-Seryl-tRNA(Ser) + 6 L-Threonyl-tRNA(Thr) + 7 L-Valyl-tRNA(Val) + 4 L-Aspartyl-tRNA(Asp) + 2 L-Glutamyl-tRNA(Glu) => 350 H+ + 350 Phosphate + 175 ADP + 175 GDP + tRNA(Tyr) + 10 tRNA(Ala) + 4 tRNA(Arg) + 2 tRNA(Asn) + 3 tRNA(Gln) + 9 tRNA(Gly) + tRNA(His) + 5 tRNA(Ile) + 11 tRNA(Leu) + 7 tRNA(Lys) + 3 tRNA(Met) + 2 tRNA(Phe) + 3 tRNA(Pro) + 7 tRNA(Ser) + 6 tRNA(Thr) + 7 tRNA(Val) + 4 tRNA(Asp) + 2 tRNA (Glu) + PAS_chr2-2_0210_peptide | cytoplasm | - | - | -
r_PAS_chr2-2_0224_peptide_translation | 594 H2O + 297 ATP + 297 GTP + 5 L-Tyrosyl-tRNA(Tyr) + 7 L-Alanyl-tRNA(Ala) + 6 L-Arginyl-tRNA(Arg) + 13 L-Asparaginyl-tRNA(Asn) + 2 L-Cysteinyl-tRNA(Cys) + 4 L-Glutaminyl-tRNA(Gln) + 10 Glycyl-tRNA(Gly) + 3 L-Histidyl-tRNA(His) + 11 L-Isoleucyl-tRNA(Ile) + 16 L-Leucyl-tRNA(Leu) + 11 L-Lysine-tRNA (Lys) + 5 L-Methionyl-tRNA (Met) + 10 L-Phenylalanyl-tRNA(Phe) + 2 L-Prolyl-tRNA(Pro) + 14 L-Seryl-tRNA(Ser) + 6 L-Threonyl-tRNA(Thr) + L-Tryptophanyl-tRNA(Trp) + 6 L-Valyl-tRNA(Val) + 12 L-Aspartyl-tRNA(Asp) + 4 L-Glutamyl-tRNA(Glu) => 594 H+ + 594 Phosphate + 297 ADP + 297 GDP + 5 tRNA(Tyr) + 7 tRNA(Ala) + 6 tRNA(Arg) + 13 tRNA(Asn) + 2 tRNA(Cys) + 4 tRNA(Gln) + 10 tRNA(Gly) + 3 tRNA(His) + 11 tRNA(Ile) + 16 tRNA(Leu) + 11 tRNA(Lys) + 5 tRNA(Met) + 10 tRNA(Phe) + 2 tRNA(Pro) + 14 tRNA(Ser) + 6 tRNA(Thr) + tRNA(Trp) + 6 tRNA(Val) + 12 tRNA(Asp) + 4 tRNA (Glu) + PAS_chr2-2_0224_peptide | cytoplasm | - | - | -
r_PAS_chr2-2_0350_peptide_translation | 1138 H2O + 569 ATP + 569 GTP + 6 L-Tyrosyl-tRNA(Tyr) + 21 L-Alanyl-tRNA(Ala) + 13 L-Arginyl-tRNA(Arg) + 23 L-Asparaginyl-tRNA(Asn) + 2 L-Cysteinyl-tRNA(Cys) + 26 L-Glutaminyl-tRNA(Gln) + 8 Glycyl-tRNA(Gly) + 6 L-Histidyl-tRNA(His) + 22 L-Isoleucyl-tRNA(Ile) + 29 L-Leucyl-tRNA(Leu) + 21 L-Lysine-tRNA (Lys) + 5 L-Methionyl-tRNA (Met) + 6 L-Phenylalanyl-tRNA(Phe) + 2 L-Prolyl-tRNA(Pro) + 26 L-Seryl-tRNA(Ser) + 13 L-Threonyl-tRNA(Thr) + L-Tryptophanyl-tRNA(Trp) + 15 L-Valyl-tRNA(Val) + 15 L-Aspartyl-tRNA(Asp) + 24 L-Glutamyl-tRNA(Glu) => 1138 H+ + 1138 Phosphate + 569 ADP + 569 GDP + 6 tRNA(Tyr) + 21 tRNA(Ala) + 13 tRNA(Arg) + 23 tRNA(Asn) + 2 tRNA(Cys) + 26 tRNA(Gln) + 8 tRNA(Gly) + 6 tRNA(His) + 22 tRNA(Ile) + 29 tRNA(Leu) + 21 tRNA(Lys) + 5 tRNA(Met) + 6 tRNA(Phe) + 2 tRNA(Pro) + 26 tRNA(Ser) + 13 tRNA(Thr) + tRNA(Trp) + 15 tRNA(Val) + 15 tRNA(Asp) + 24 tRNA (Glu) + PAS_chr2-2_0350_peptide | cytoplasm | - | - | -
r_PAS_chr2-2_0415_peptide_translation | 3642 H2O + 1821 ATP + 1821 GTP + 29 L-Tyrosyl-tRNA(Tyr) + 42 L-Alanyl-tRNA(Ala) + 30 L-Arginyl-tRNA(Arg) + 55 L-Asparaginyl-tRNA(Asn) + 11 L-Cysteinyl-tRNA(Cys) + 28 L-Glutaminyl-tRNA(Gln) + 29 Glycyl-tRNA(Gly) + 21 L-Histidyl-tRNA(His) + 69 L-Isoleucyl-tRNA(Ile) + 116 L-Leucyl-tRNA(Leu) + 63 L-Lysine-tRNA (Lys) + 10 L-Methionyl-tRNA (Met) + 41 L-Phenylalanyl-tRNA(Phe) + 29 L-Prolyl-tRNA(Pro) + 100 L-Seryl-tRNA(Ser) + 36 L-Threonyl-tRNA(Thr) + 5 L-Tryptophanyl-tRNA(Trp) + 53 L-Valyl-tRNA(Val) + 77 L-Aspartyl-tRNA(Asp) + 66 L-Glutamyl-tRNA(Glu) => 3642 H+ + 3642 Phosphate + 1821 ADP + 1821 GDP + 29 tRNA(Tyr) + 42 tRNA(Ala) + 30 tRNA(Arg) + 55 tRNA(Asn) + 11 tRNA(Cys) + 28 tRNA(Gln) + 29 tRNA(Gly) + 21 tRNA(His) + 69 tRNA(Ile) + 116 tRNA(Leu) + 63 tRNA(Lys) + 10 tRNA(Met) + 41 tRNA(Phe) + 29 tRNA(Pro) + 100 tRNA(Ser) + 36 tRNA(Thr) + 5 tRNA(Trp) + 53 tRNA(Val) + 77 tRNA(Asp) + 66 tRNA (Glu) + PAS_chr2-2_0415_peptide | cytoplasm | - | - | -
r_PAS_chr2-2_0427_peptide_translation | 1554 H2O + 777 ATP + 777 GTP + 23 L-Tyrosyl-tRNA(Tyr) + 22 L-Alanyl-tRNA(Ala) + 11 L-Arginyl-tRNA(Arg) + 17 L-Asparaginyl-tRNA(Asn) + 5 L-Cysteinyl-tRNA(Cys) + 12 L-Glutaminyl-tRNA(Gln) + 7 Glycyl-tRNA(Gly) + 7 L-Histidyl-tRNA(His) + 38 L-Isoleucyl-tRNA(Ile) + 60 L-Leucyl-tRNA(Leu) + 12 L-Lysine-tRNA (Lys) + 11 L-Methionyl-tRNA (Met) + 39 L-Phenylalanyl-tRNA(Phe) + 13 L-Prolyl-tRNA(Pro) + 26 L-Seryl-tRNA(Ser) + 33 L-Threonyl-tRNA(Thr) + 7 L-Tryptophanyl-tRNA(Trp) + 25 L-Valyl-tRNA(Val) + 9 L-Aspartyl-tRNA(Asp) + 11 L-Glutamyl-tRNA(Glu) => 1554 H+ + 1554 Phosphate + 777 ADP + 777 GDP + 23 tRNA(Tyr) + 22 tRNA(Ala) + 11 tRNA(Arg) + 17 tRNA(Asn) + 5 tRNA(Cys) + 12 tRNA(Gln) + 7 tRNA(Gly) + 7 tRNA(His) + 38 tRNA(Ile) + 60 tRNA(Leu) + 12 tRNA(Lys) + 11 tRNA(Met) + 39 tRNA(Phe) + 13 tRNA(Pro) + 26 tRNA(Ser) + 33 tRNA(Thr) + 7 tRNA(Trp) + 25 tRNA(Val) + 9 tRNA(Asp) + 11 tRNA (Glu) + PAS_chr2-2_0427_peptide | cytoplasm | - | - | -
r_PAS_chr2-2_0445_peptide_translation | 1358 H2O + 679 ATP + 679 GTP + 4 L-Tyrosyl-tRNA(Tyr) + 30 L-Alanyl-tRNA(Ala) + 13 L-Arginyl-tRNA(Arg) + 23 L-Asparaginyl-tRNA(Asn) + 2 L-Cysteinyl-tRNA(Cys) + 17 L-Glutaminyl-tRNA(Gln) + 17 Glycyl-tRNA(Gly) + L-Histidyl-tRNA(His) + 19 L-Isoleucyl-tRNA(Ile) + 24 L-Leucyl-tRNA(Leu) + 20 L-Lysine-tRNA (Lys) + 10 L-Methionyl-tRNA (Met) + 15 L-Phenylalanyl-tRNA(Phe) + 18 L-Prolyl-tRNA(Pro) + 24 L-Seryl-tRNA(Ser) + 18 L-Threonyl-tRNA(Thr) + 25 L-Valyl-tRNA(Val) + 24 L-Aspartyl-tRNA(Asp) + 35 L-Glutamyl-tRNA(Glu) => 1358 H+ + 1358 Phosphate + 679 ADP + 679 GDP + 4 tRNA(Tyr) + 30 tRNA(Ala) + 13 tRNA(Arg) + 23 tRNA(Asn) + 2 tRNA(Cys) + 17 tRNA(Gln) + 17 tRNA(Gly) + tRNA(His) + 19 tRNA(Ile) + 24 tRNA(Leu) + 20 tRNA(Lys) + 10 tRNA(Met) + 15 tRNA(Phe) + 18 tRNA(Pro) + 24 tRNA(Ser) + 18 tRNA(Thr) + 25 tRNA(Val) + 24 tRNA(Asp) + 35 tRNA (Glu) + PAS_chr2-2_0445_peptide | cytoplasm | - | - | -
r_PAS_chr2-2_0453_peptide_translation | 958 H2O + 479 ATP + 479 GTP + 9 L-Tyrosyl-tRNA(Tyr) + 14 L-Alanyl-tRNA(Ala) + 18 L-Arginyl-tRNA(Arg) + 10 L-Asparaginyl-tRNA(Asn) + 10 L-Glutaminyl-tRNA(Gln) + 12 Glycyl-tRNA(Gly) + 7 L-Histidyl-tRNA(His) + 12 L-Isoleucyl-tRNA(Ile) + 23 L-Leucyl-tRNA(Leu) + 20 L-Lysine-tRNA (Lys) + 7 L-Methionyl-tRNA (Met) + 9 L-Phenylalanyl-tRNA(Phe) + 3 L-Prolyl-tRNA(Pro) + 20 L-Seryl-tRNA(Ser) + 16 L-Threonyl-tRNA(Thr) + L-Tryptophanyl-tRNA(Trp) + 13 L-Valyl-tRNA(Val) + 14 L-Aspartyl-tRNA(Asp) + 21 L-Glutamyl-tRNA(Glu) => 958 H+ + 958 Phosphate + 479 ADP + 479 GDP + 9 tRNA(Tyr) + 14 tRNA(Ala) + 18 tRNA(Arg) + 10 tRNA(Asn) + 10 tRNA(Gln) + 12 tRNA(Gly) + 7 tRNA(His) + 12 tRNA(Ile) + 23 tRNA(Leu) + 20 tRNA(Lys) + 7 tRNA(Met) + 9 tRNA(Phe) + 3 tRNA(Pro) + 20 tRNA(Ser) + 16 tRNA(Thr) + tRNA(Trp) + 13 tRNA(Val) + 14 tRNA(Asp) + 21 tRNA (Glu) + PAS_chr2-2_0453_peptide | cytoplasm | - | - | -
r_PAS_chr2-2_0475_peptide_translation | 2482 H2O + 1241 ATP + 1241 GTP + 24 L-Tyrosyl-tRNA(Tyr) + 28 L-Alanyl-tRNA(Ala) + 41 L-Arginyl-tRNA(Arg) + 32 L-Asparaginyl-tRNA(Asn) + 3 L-Cysteinyl-tRNA(Cys) + 24 L-Glutaminyl-tRNA(Gln) + 26 Glycyl-tRNA(Gly) + 15 L-Histidyl-tRNA(His) + 43 L-Isoleucyl-tRNA(Ile) + 72 L-Leucyl-tRNA(Leu) + 25 L-Lysine-tRNA (Lys) + 13 L-Methionyl-tRNA (Met) + 22 L-Phenylalanyl-tRNA(Phe) + 31 L-Prolyl-tRNA(Pro) + 49 L-Seryl-tRNA(Ser) + 38 L-Threonyl-tRNA(Thr) + 3 L-Tryptophanyl-tRNA(Trp) + 47 L-Valyl-tRNA(Val) + 36 L-Aspartyl-tRNA(Asp) + 48 L-Glutamyl-tRNA(Glu) => 2482 H+ + 2482 Phosphate + 1241 ADP + 1241 GDP + 24 tRNA(Tyr) + 28 tRNA(Ala) + 41 tRNA(Arg) + 32 tRNA(Asn) + 3 tRNA(Cys) + 24 tRNA(Gln) + 26 tRNA(Gly) + 15 tRNA(His) + 43 tRNA(Ile) + 72 tRNA(Leu) + 25 tRNA(Lys) + 13 tRNA(Met) + 22 tRNA(Phe) + 31 tRNA(Pro) + 49 tRNA(Ser) + 38 tRNA(Thr) + 3 tRNA(Trp) + 47 tRNA(Val) + 36 tRNA(Asp) + 48 tRNA (Glu) + PAS_chr2-2_0475_peptide | cytoplasm | - | - | -
r_PAS_chr3_0122_peptide_translation | 654 H2O + 327 ATP + 327 GTP + 5 L-Tyrosyl-tRNA(Tyr) + 11 L-Alanyl-tRNA(Ala) + 3 L-Arginyl-tRNA(Arg) + 8 L-Asparaginyl-tRNA(Asn) + 3 L-Cysteinyl-tRNA(Cys) + 12 L-Glutaminyl-tRNA(Gln) + 8 Glycyl-tRNA(Gly) + 2 L-Histidyl-tRNA(His) + 13 L-Isoleucyl-tRNA(Ile) + 20 L-Leucyl-tRNA(Leu) + 8 L-Lysine-tRNA (Lys) + 3 L-Methionyl-tRNA (Met) + 10 L-Phenylalanyl-tRNA(Phe) + 4 L-Prolyl-tRNA(Pro) + 7 L-Seryl-tRNA(Ser) + 9 L-Threonyl-tRNA(Thr) + 2 L-Tryptophanyl-tRNA(Trp) + 15 L-Valyl-tRNA(Val) + 10 L-Aspartyl-tRNA(Asp) + 10 L-Glutamyl-tRNA(Glu) => 654 H+ + 654 Phosphate + 327 ADP + 327 GDP + 5 tRNA(Tyr) + 11 tRNA(Ala) + 3 tRNA(Arg) + 8 tRNA(Asn) + 3 tRNA(Cys) + 12 tRNA(Gln) + 8 tRNA(Gly) + 2 tRNA(His) + 13 tRNA(Ile) + 20 tRNA(Leu) + 8 tRNA(Lys) + 3 tRNA(Met) + 10 tRNA(Phe) + 4 tRNA(Pro) + 7 tRNA(Ser) + 9 tRNA(Thr) + 2 tRNA(Trp) + 15 tRNA(Val) + 10 tRNA(Asp) + 10 tRNA (Glu) + PAS_chr3_0122_peptide | cytoplasm | - | - | -
r_PAS_chr3_0143_peptide_translation | 822 H2O + 411 ATP + 411 GTP + 5 L-Tyrosyl-tRNA(Tyr) + 12 L-Alanyl-tRNA(Ala) + 11 L-Arginyl-tRNA(Arg) + 12 L-Asparaginyl-tRNA(Asn) + 4 L-Cysteinyl-tRNA(Cys) + 12 L-Glutaminyl-tRNA(Gln) + 15 Glycyl-tRNA(Gly) + 2 L-Histidyl-tRNA(His) + 11 L-Isoleucyl-tRNA(Ile) + 17 L-Leucyl-tRNA(Leu) + 13 L-Lysine-tRNA (Lys) + 5 L-Methionyl-tRNA (Met) + 10 L-Phenylalanyl-tRNA(Phe) + 3 L-Prolyl-tRNA(Pro) + 17 L-Seryl-tRNA(Ser) + 14 L-Threonyl-tRNA(Thr) + 2 L-Tryptophanyl-tRNA(Trp) + 13 L-Valyl-tRNA(Val) + 14 L-Aspartyl-tRNA(Asp) + 13 L-Glutamyl-tRNA(Glu) => 822 H+ + 822 Phosphate + 411 ADP + 411 GDP + 5 tRNA(Tyr) + 12 tRNA(Ala) + 11 tRNA(Arg) + 12 tRNA(Asn) + 4 tRNA(Cys) + 12 tRNA(Gln) + 15 tRNA(Gly) + 2 tRNA(His) + 11 tRNA(Ile) + 17 tRNA(Leu) + 13 tRNA(Lys) + 5 tRNA(Met) + 10 tRNA(Phe) + 3 tRNA(Pro) + 17 tRNA(Ser) + 14 tRNA(Thr) + 2 tRNA(Trp) + 13 tRNA(Val) + 14 tRNA(Asp) + 13 tRNA (Glu) + PAS_chr3_0143_peptide | cytoplasm | - | - | -
r_PAS_chr3_0197_peptide_translation | 1258 H2O + 629 ATP + 629 GTP + 6 L-Tyrosyl-tRNA(Tyr) + 22 L-Alanyl-tRNA(Ala) + 12 L-Arginyl-tRNA(Arg) + 18 L-Asparaginyl-tRNA(Asn) + 12 L-Glutaminyl-tRNA(Gln) + 24 Glycyl-tRNA(Gly) + 3 L-Histidyl-tRNA(His) + 18 L-Isoleucyl-tRNA(Ile) + 41 L-Leucyl-tRNA(Leu) + 21 L-Lysine-tRNA (Lys) + 6 L-Methionyl-tRNA (Met) + 20 L-Phenylalanyl-tRNA(Phe) + 13 L-Prolyl-tRNA(Pro) + 27 L-Seryl-tRNA(Ser) + 19 L-Threonyl-tRNA(Thr) + 14 L-Valyl-tRNA(Val) + 15 L-Aspartyl-tRNA(Asp) + 23 L-Glutamyl-tRNA(Glu) => 1258 H+ + 1258 Phosphate + 629 ADP + 629 GDP + 6 tRNA(Tyr) + 22 tRNA(Ala) + 12 tRNA(Arg) + 18 tRNA(Asn) + 12 tRNA(Gln) + 24 tRNA(Gly) + 3 tRNA(His) + 18 tRNA(Ile) + 41 tRNA(Leu) + 21 tRNA(Lys) + 6 tRNA(Met) + 20 tRNA(Phe) + 13 tRNA(Pro) + 27 tRNA(Ser) + 19 tRNA(Thr) + 14 tRNA(Val) + 15 tRNA(Asp) + 23 tRNA (Glu) + PAS_chr3_0197_peptide | cytoplasm | - | - | -
r_PAS_chr3_0280_peptide_translation | 1342 H2O + 671 ATP + 671 GTP + 18 L-Tyrosyl-tRNA(Tyr) + 18 L-Alanyl-tRNA(Ala) + 12 L-Arginyl-tRNA(Arg) + 27 L-Asparaginyl-tRNA(Asn) + L-Cysteinyl-tRNA(Cys) + 14 L-Glutaminyl-tRNA(Gln) + 16 Glycyl-tRNA(Gly) + 6 L-Histidyl-tRNA(His) + 25 L-Isoleucyl-tRNA(Ile) + 44 L-Leucyl-tRNA(Leu) + 23 L-Lysine-tRNA (Lys) + 4 L-Methionyl-tRNA (Met) + 14 L-Phenylalanyl-tRNA(Phe) + 8 L-Prolyl-tRNA(Pro) + 31 L-Seryl-tRNA(Ser) + 16 L-Threonyl-tRNA(Thr) + 13 L-Valyl-tRNA(Val) + 25 L-Aspartyl-tRNA(Asp) + 20 L-Glutamyl-tRNA(Glu) => 1342 H+ + 1342 Phosphate + 671 ADP + 671 GDP + 18 tRNA(Tyr) + 18 tRNA(Ala) + 12 tRNA(Arg) + 27 tRNA(Asn) + tRNA(Cys) + 14 tRNA(Gln) + 16 tRNA(Gly) + 6 tRNA(His) + 25 tRNA(Ile) + 44 tRNA(Leu) + 23 tRNA(Lys) + 4 tRNA(Met) + 14 tRNA(Phe) + 8 tRNA(Pro) + 31 tRNA(Ser) + 16 tRNA(Thr) + 13 tRNA(Val) + 25 tRNA(Asp) + 20 tRNA (Glu) + PAS_chr3_0280_peptide | cytoplasm | - | - | -
r_PAS_chr3_0338_peptide_translation | 826 H2O + 413 ATP + 413 GTP + 8 L-Tyrosyl-tRNA(Tyr) + 12 L-Alanyl-tRNA(Ala) + 6 L-Arginyl-tRNA(Arg) + 15 L-Asparaginyl-tRNA(Asn) + 6 L-Cysteinyl-tRNA(Cys) + 13 L-Glutaminyl-tRNA(Gln) + 7 Glycyl-tRNA(Gly) + 5 L-Histidyl-tRNA(His) + 12 L-Isoleucyl-tRNA(Ile) + 22 L-Leucyl-tRNA(Leu) + 12 L-Lysine-tRNA (Lys) + 4 L-Methionyl-tRNA (Met) + 10 L-Phenylalanyl-tRNA(Phe) + 14 L-Prolyl-tRNA(Pro) + 14 L-Seryl-tRNA(Ser) + 12 L-Threonyl-tRNA(Thr) + 2 L-Tryptophanyl-tRNA(Trp) + 7 L-Valyl-tRNA(Val) + 10 L-Aspartyl-tRNA(Asp) + 15 L-Glutamyl-tRNA(Glu) => 826 H+ + 826 Phosphate + 413 ADP + 413 GDP + 8 tRNA(Tyr) + 12 tRNA(Ala) + 6 tRNA(Arg) + 15 tRNA(Asn) + 6 tRNA(Cys) + 13 tRNA(Gln) + 7 tRNA(Gly) + 5 tRNA(His) + 12 tRNA(Ile) + 22 tRNA(Leu) + 12 tRNA(Lys) + 4 tRNA(Met) + 10 tRNA(Phe) + 14 tRNA(Pro) + 14 tRNA(Ser) + 12 tRNA(Thr) + 2 tRNA(Trp) + 7 tRNA(Val) + 10 tRNA(Asp) + 15 tRNA (Glu) + PAS_chr3_0338_peptide | cytoplasm | - | - | -
r_PAS_chr3_0343_peptide_translation | 1478 H2O + 739 ATP + 739 GTP + 18 L-Tyrosyl-tRNA(Tyr) + 10 L-Alanyl-tRNA(Ala) + 14 L-Arginyl-tRNA(Arg) + 31 L-Asparaginyl-tRNA(Asn) + 4 L-Cysteinyl-tRNA(Cys) + 17 L-Glutaminyl-tRNA(Gln) + 12 Glycyl-tRNA(Gly) + 6 L-Histidyl-tRNA(His) + 37 L-Isoleucyl-tRNA(Ile) + 42 L-Leucyl-tRNA(Leu) + 22 L-Lysine-tRNA (Lys) + 5 L-Methionyl-tRNA (Met) + 20 L-Phenylalanyl-tRNA(Phe) + 18 L-Prolyl-tRNA(Pro) + 24 L-Seryl-tRNA(Ser) + 23 L-Threonyl-tRNA(Thr) + 2 L-Tryptophanyl-tRNA(Trp) + 20 L-Valyl-tRNA(Val) + 24 L-Aspartyl-tRNA(Asp) + 20 L-Glutamyl-tRNA(Glu) => 1478 H+ + 1478 Phosphate + 739 ADP + 739 GDP + 18 tRNA(Tyr) + 10 tRNA(Ala) + 14 tRNA(Arg) + 31 tRNA(Asn) + 4 tRNA(Cys) + 17 tRNA(Gln) + 12 tRNA(Gly) + 6 tRNA(His) + 37 tRNA(Ile) + 42 tRNA(Leu) + 22 tRNA(Lys) + 5 tRNA(Met) + 20 tRNA(Phe) + 18 tRNA(Pro) + 24 tRNA(Ser) + 23 tRNA(Thr) + 2 tRNA(Trp) + 20 tRNA(Val) + 24 tRNA(Asp) + 20 tRNA (Glu) + PAS_chr3_0343_peptide | cytoplasm | - | - | -
r_PAS_chr3_0370_peptide_translation | 2642 H2O + 1321 ATP + 1321 GTP + 31 L-Tyrosyl-tRNA(Tyr) + 31 L-Alanyl-tRNA(Ala) + 29 L-Arginyl-tRNA(Arg) + 34 L-Asparaginyl-tRNA(Asn) + 6 L-Cysteinyl-tRNA(Cys) + 32 L-Glutaminyl-tRNA(Gln) + 33 Glycyl-tRNA(Gly) + 17 L-Histidyl-tRNA(His) + 45 L-Isoleucyl-tRNA(Ile) + 72 L-Leucyl-tRNA(Leu) + 45 L-Lysine-tRNA (Lys) + 9 L-Methionyl-tRNA (Met) + 44 L-Phenylalanyl-tRNA(Phe) + 39 L-Prolyl-tRNA(Pro) + 50 L-Seryl-tRNA(Ser) + 25 L-Threonyl-tRNA(Thr) + 6 L-Tryptophanyl-tRNA(Trp) + 30 L-Valyl-tRNA(Val) + 42 L-Aspartyl-tRNA(Asp) + 40 L-Glutamyl-tRNA(Glu) => 2642 H+ + 2642 Phosphate + 1321 ADP + 1321 GDP + 31 tRNA(Tyr) + 31 tRNA(Ala) + 29 tRNA(Arg) + 34 tRNA(Asn) + 6 tRNA(Cys) + 32 tRNA(Gln) + 33 tRNA(Gly) + 17 tRNA(His) + 45 tRNA(Ile) + 72 tRNA(Leu) + 45 tRNA(Lys) + 9 tRNA(Met) + 44 tRNA(Phe) + 39 tRNA(Pro) + 50 tRNA(Ser) + 25 tRNA(Thr) + 6 tRNA(Trp) + 30 tRNA(Val) + 42 tRNA(Asp) + 40 tRNA (Glu) + PAS_chr3_0370_peptide | cytoplasm | - | - | -
r_PAS_chr3_0475_peptide_translation | 1974 H2O + 987 ATP + 987 GTP + 18 L-Tyrosyl-tRNA(Tyr) + 11 L-Alanyl-tRNA(Ala) + 19 L-Arginyl-tRNA(Arg) + 29 L-Asparaginyl-tRNA(Asn) + L-Cysteinyl-tRNA(Cys) + 16 L-Glutaminyl-tRNA(Gln) + 15 Glycyl-tRNA(Gly) + 8 L-Histidyl-tRNA(His) + 48 L-Isoleucyl-tRNA(Ile) + 67 L-Leucyl-tRNA(Leu) + 24 L-Lysine-tRNA (Lys) + 11 L-Methionyl-tRNA (Met) + 23 L-Phenylalanyl-tRNA(Phe) + 26 L-Prolyl-tRNA(Pro) + 46 L-Seryl-tRNA(Ser) + 24 L-Threonyl-tRNA(Thr) + 3 L-Tryptophanyl-tRNA(Trp) + 31 L-Valyl-tRNA(Val) + 32 L-Aspartyl-tRNA(Asp) + 41 L-Glutamyl-tRNA(Glu) => 1974 H+ + 1974 Phosphate + 987 ADP + 987 GDP + 18 tRNA(Tyr) + 11 tRNA(Ala) + 19 tRNA(Arg) + 29 tRNA(Asn) + tRNA(Cys) + 16 tRNA(Gln) + 15 tRNA(Gly) + 8 tRNA(His) + 48 tRNA(Ile) + 67 tRNA(Leu) + 24 tRNA(Lys) + 11 tRNA(Met) + 23 tRNA(Phe) + 26 tRNA(Pro) + 46 tRNA(Ser) + 24 tRNA(Thr) + 3 tRNA(Trp) + 31 tRNA(Val) + 32 tRNA(Asp) + 41 tRNA (Glu) + PAS_chr3_0475_peptide | cytoplasm | - | - | -
r_PAS_chr3_0483_peptide_translation | 1882 H2O + 941 ATP + 941 GTP + 31 L-Tyrosyl-tRNA(Tyr) + 15 L-Alanyl-tRNA(Ala) + 21 L-Arginyl-tRNA(Arg) + 31 L-Asparaginyl-tRNA(Asn) + 4 L-Cysteinyl-tRNA(Cys) + 20 L-Glutaminyl-tRNA(Gln) + 33 Glycyl-tRNA(Gly) + 14 L-Histidyl-tRNA(His) + 30 L-Isoleucyl-tRNA(Ile) + 43 L-Leucyl-tRNA(Leu) + 21 L-Lysine-tRNA (Lys) + 12 L-Methionyl-tRNA (Met) + 25 L-Phenylalanyl-tRNA(Phe) + 18 L-Prolyl-tRNA(Pro) + 26 L-Seryl-tRNA(Ser) + 28 L-Threonyl-tRNA(Thr) + 15 L-Tryptophanyl-tRNA(Trp) + 23 L-Valyl-tRNA(Val) + 32 L-Aspartyl-tRNA(Asp) + 28 L-Glutamyl-tRNA(Glu) => 1882 H+ + 1882 Phosphate + 941 ADP + 941 GDP + 31 tRNA(Tyr) + 15 tRNA(Ala) + 21 tRNA(Arg) + 31 tRNA(Asn) + 4 tRNA(Cys) + 20 tRNA(Gln) + 33 tRNA(Gly) + 14 tRNA(His) + 30 tRNA(Ile) + 43 tRNA(Leu) + 21 tRNA(Lys) + 12 tRNA(Met) + 25 tRNA(Phe) + 18 tRNA(Pro) + 26 tRNA(Ser) + 28 tRNA(Thr) + 15 tRNA(Trp) + 23 tRNA(Val) + 32 tRNA(Asp) + 28 tRNA (Glu) + PAS_chr3_0483_peptide | cytoplasm | - | - | -
r_PAS_chr3_0509_peptide_translation | 610 H2O + 305 ATP + 305 GTP + 5 L-Alanyl-tRNA(Ala) + 3 L-Arginyl-tRNA(Arg) + 11 L-Asparaginyl-tRNA(Asn) + 6 L-Glutaminyl-tRNA(Gln) + 11 Glycyl-tRNA(Gly) + 4 L-Histidyl-tRNA(His) + 10 L-Isoleucyl-tRNA(Ile) + 9 L-Leucyl-tRNA(Leu) + 22 L-Lysine-tRNA (Lys) + 3 L-Methionyl-tRNA (Met) + 10 L-Phenylalanyl-tRNA(Phe) + 9 L-Prolyl-tRNA(Pro) + 14 L-Seryl-tRNA(Ser) + 13 L-Threonyl-tRNA(Thr) + 9 L-Valyl-tRNA(Val) + 7 L-Aspartyl-tRNA(Asp) + 6 L-Glutamyl-tRNA(Glu) => 610 H+ + 610 Phosphate + 305 ADP + 305 GDP + 5 tRNA(Ala) + 3 tRNA(Arg) + 11 tRNA(Asn) + 6 tRNA(Gln) + 11 tRNA(Gly) + 4 tRNA(His) + 10 tRNA(Ile) + 9 tRNA(Leu) + 22 tRNA(Lys) + 3 tRNA(Met) + 10 tRNA(Phe) + 9 tRNA(Pro) + 14 tRNA(Ser) + 13 tRNA(Thr) + 9 tRNA(Val) + 7 tRNA(Asp) + 6 tRNA (Glu) + PAS_chr3_0509_peptide | cytoplasm | - | - | -
r_PAS_chr3_0515_peptide_translation | 1854 H2O + 927 ATP + 927 GTP + 21 L-Tyrosyl-tRNA(Tyr) + 30 L-Alanyl-tRNA(Ala) + 26 L-Arginyl-tRNA(Arg) + 21 L-Asparaginyl-tRNA(Asn) + 17 L-Glutaminyl-tRNA(Gln) + 26 Glycyl-tRNA(Gly) + 18 L-Histidyl-tRNA(His) + 18 L-Isoleucyl-tRNA(Ile) + 36 L-Leucyl-tRNA(Leu) + 28 L-Lysine-tRNA (Lys) + 18 L-Methionyl-tRNA (Met) + 23 L-Phenylalanyl-tRNA(Phe) + 25 L-Prolyl-tRNA(Pro) + 27 L-Seryl-tRNA(Ser) + 15 L-Threonyl-tRNA(Thr) + 13 L-Tryptophanyl-tRNA(Trp) + 33 L-Valyl-tRNA(Val) + 38 L-Aspartyl-tRNA(Asp) + 30 L-Glutamyl-tRNA(Glu) => 1854 H+ + 1854 Phosphate + 927 ADP + 927 GDP + 21 tRNA(Tyr) + 30 tRNA(Ala) + 26 tRNA(Arg) + 21 tRNA(Asn) + 17 tRNA(Gln) + 26 tRNA(Gly) + 18 tRNA(His) + 18 tRNA(Ile) + 36 tRNA(Leu) + 28 tRNA(Lys) + 18 tRNA(Met) + 23 tRNA(Phe) + 25 tRNA(Pro) + 27 tRNA(Ser) + 15 tRNA(Thr) + 13 tRNA(Trp) + 33 tRNA(Val) + 38 tRNA(Asp) + 30 tRNA (Glu) + PAS_chr3_0515_peptide | cytoplasm | - | - | -
r_PAS_chr3_0534_peptide_translation | 1086 H2O + 543 ATP + 543 GTP + 9 L-Tyrosyl-tRNA(Tyr) + 13 L-Alanyl-tRNA(Ala) + 16 L-Arginyl-tRNA(Arg) + 7 L-Asparaginyl-tRNA(Asn) + 4 L-Cysteinyl-tRNA(Cys) + 20 L-Glutaminyl-tRNA(Gln) + 13 Glycyl-tRNA(Gly) + 4 L-Histidyl-tRNA(His) + 17 L-Isoleucyl-tRNA(Ile) + 21 L-Leucyl-tRNA(Leu) + 23 L-Lysine-tRNA (Lys) + 8 L-Methionyl-tRNA (Met) + 7 L-Phenylalanyl-tRNA(Phe) + 29 L-Prolyl-tRNA(Pro) + 10 L-Seryl-tRNA(Ser) + 11 L-Threonyl-tRNA(Thr) + 17 L-Valyl-tRNA(Val) + 14 L-Aspartyl-tRNA(Asp) + 28 L-Glutamyl-tRNA(Glu) => 1086 H+ + 1086 Phosphate + 543 ADP + 543 GDP + 9 tRNA(Tyr) + 13 tRNA(Ala) + 16 tRNA(Arg) + 7 tRNA(Asn) + 4 tRNA(Cys) + 20 tRNA(Gln) + 13 tRNA(Gly) + 4 tRNA(His) + 17 tRNA(Ile) + 21 tRNA(Leu) + 23 tRNA(Lys) + 8 tRNA(Met) + 7 tRNA(Phe) + 29 tRNA(Pro) + 10 tRNA(Ser) + 11 tRNA(Thr) + 17 tRNA(Val) + 14 tRNA(Asp) + 28 tRNA (Glu) + PAS_chr3_0534_peptide | cytoplasm | - | - | -
r_PAS_chr3_0538_peptide_translation | 4450 H2O + 2225 ATP + 2225 GTP + 37 L-Tyrosyl-tRNA(Tyr) + 69 L-Alanyl-tRNA(Ala) + 56 L-Arginyl-tRNA(Arg) + 50 L-Asparaginyl-tRNA(Asn) + 21 L-Cysteinyl-tRNA(Cys) + 36 L-Glutaminyl-tRNA(Gln) + 47 Glycyl-tRNA(Gly) + 27 L-Histidyl-tRNA(His) + 93 L-Isoleucyl-tRNA(Ile) + 144 L-Leucyl-tRNA(Leu) + 38 L-Lysine-tRNA (Lys) + 18 L-Methionyl-tRNA (Met) + 77 L-Phenylalanyl-tRNA(Phe) + 70 L-Prolyl-tRNA(Pro) + 70 L-Seryl-tRNA(Ser) + 56 L-Threonyl-tRNA(Thr) + 11 L-Tryptophanyl-tRNA(Trp) + 73 L-Valyl-tRNA(Val) + 53 L-Aspartyl-tRNA(Asp) + 66 L-Glutamyl-tRNA(Glu) => 4450 H+ + 4450 Phosphate + 2225 ADP + 2225 GDP + 37 tRNA(Tyr) + 69 tRNA(Ala) + 56 tRNA(Arg) + 50 tRNA(Asn) + 21 tRNA(Cys) + 36 tRNA(Gln) + 47 tRNA(Gly) + 27 tRNA(His) + 93 tRNA(Ile) + 144 tRNA(Leu) + 38 tRNA(Lys) + 18 tRNA(Met) + 77 tRNA(Phe) + 70 tRNA(Pro) + 70 tRNA(Ser) + 56 tRNA(Thr) + 11 tRNA(Trp) + 73 tRNA(Val) + 53 tRNA(Asp) + 66 tRNA (Glu) + PAS_chr3_0538_peptide | cytoplasm | - | - | -
r_PAS_chr3_0614_peptide_translation | 3846 H2O + 1923 ATP + 1923 GTP + 41 L-Tyrosyl-tRNA(Tyr) + 71 L-Alanyl-tRNA(Ala) + 46 L-Arginyl-tRNA(Arg) + 60 L-Asparaginyl-tRNA(Asn) + 11 L-Cysteinyl-tRNA(Cys) + 60 L-Glutaminyl-tRNA(Gln) + 65 Glycyl-tRNA(Gly) + 15 L-Histidyl-tRNA(His) + 50 L-Isoleucyl-tRNA(Ile) + 104 L-Leucyl-tRNA(Leu) + 34 L-Lysine-tRNA (Lys) + 14 L-Methionyl-tRNA (Met) + 38 L-Phenylalanyl-tRNA(Phe) + 73 L-Prolyl-tRNA(Pro) + 70 L-Seryl-tRNA(Ser) + 45 L-Threonyl-tRNA(Thr) + 3 L-Tryptophanyl-tRNA(Trp) + 59 L-Valyl-tRNA(Val) + 49 L-Aspartyl-tRNA(Asp) + 53 L-Glutamyl-tRNA(Glu) => 3846 H+ + 3846 Phosphate + 1923 ADP + 1923 GDP + 41 tRNA(Tyr) + 71 tRNA(Ala) + 46 tRNA(Arg) + 60 tRNA(Asn) + 11 tRNA(Cys) + 60 tRNA(Gln) + 65 tRNA(Gly) + 15 tRNA(His) + 50 tRNA(Ile) + 104 tRNA(Leu) + 34 tRNA(Lys) + 14 tRNA(Met) + 38 tRNA(Phe) + 73 tRNA(Pro) + 70 tRNA(Ser) + 45 tRNA(Thr) + 3 tRNA(Trp) + 59 tRNA(Val) + 49 tRNA(Asp) + 53 tRNA (Glu) + PAS_chr3_0614_peptide | cytoplasm | - | - | -
r_PAS_chr3_0685_peptide_translation | 846 H2O + 423 ATP + 423 GTP + 10 L-Tyrosyl-tRNA(Tyr) + 12 L-Alanyl-tRNA(Ala) + 9 L-Arginyl-tRNA(Arg) + 13 L-Asparaginyl-tRNA(Asn) + 4 L-Cysteinyl-tRNA(Cys) + 16 L-Glutaminyl-tRNA(Gln) + 14 Glycyl-tRNA(Gly) + L-Histidyl-tRNA(His) + 11 L-Isoleucyl-tRNA(Ile) + 14 L-Leucyl-tRNA(Leu) + 13 L-Lysine-tRNA (Lys) + 5 L-Methionyl-tRNA (Met) + 18 L-Phenylalanyl-tRNA(Phe) + 4 L-Prolyl-tRNA(Pro) + 15 L-Seryl-tRNA(Ser) + 10 L-Threonyl-tRNA(Thr) + L-Tryptophanyl-tRNA(Trp) + 18 L-Valyl-tRNA(Val) + 12 L-Aspartyl-tRNA(Asp) + 11 L-Glutamyl-tRNA(Glu) => 846 H+ + 846 Phosphate + 423 ADP + 423 GDP + 10 tRNA(Tyr) + 12 tRNA(Ala) + 9 tRNA(Arg) + 13 tRNA(Asn) + 4 tRNA(Cys) + 16 tRNA(Gln) + 14 tRNA(Gly) + tRNA(His) + 11 tRNA(Ile) + 14 tRNA(Leu) + 13 tRNA(Lys) + 5 tRNA(Met) + 18 tRNA(Phe) + 4 tRNA(Pro) + 15 tRNA(Ser) + 10 tRNA(Thr) + tRNA(Trp) + 18 tRNA(Val) + 12 tRNA(Asp) + 11 tRNA (Glu) + PAS_chr3_0685_peptide | cytoplasm | - | - | -
r_PAS_chr3_0690_peptide_translation | 1178 H2O + 589 ATP + 589 GTP + 14 L-Tyrosyl-tRNA(Tyr) + 17 L-Alanyl-tRNA(Ala) + 10 L-Arginyl-tRNA(Arg) + 10 L-Asparaginyl-tRNA(Asn) + L-Cysteinyl-tRNA(Cys) + 23 L-Glutaminyl-tRNA(Gln) + 15 Glycyl-tRNA(Gly) + 10 L-Histidyl-tRNA(His) + 20 L-Isoleucyl-tRNA(Ile) + 41 L-Leucyl-tRNA(Leu) + 10 L-Lysine-tRNA (Lys) + 2 L-Methionyl-tRNA (Met) + 11 L-Phenylalanyl-tRNA(Phe) + 5 L-Prolyl-tRNA(Pro) + 31 L-Seryl-tRNA(Ser) + 9 L-Threonyl-tRNA(Thr) + 2 L-Tryptophanyl-tRNA(Trp) + 20 L-Valyl-tRNA(Val) + 14 L-Aspartyl-tRNA(Asp) + 29 L-Glutamyl-tRNA(Glu) => 1178 H+ + 1178 Phosphate + 589 ADP + 589 GDP + 14 tRNA(Tyr) + 17 tRNA(Ala) + 10 tRNA(Arg) + 10 tRNA(Asn) + tRNA(Cys) + 23 tRNA(Gln) + 15 tRNA(Gly) + 10 tRNA(His) + 20 tRNA(Ile) + 41 tRNA(Leu) + 10 tRNA(Lys) + 2 tRNA(Met) + 11 tRNA(Phe) + 5 tRNA(Pro) + 31 tRNA(Ser) + 9 tRNA(Thr) + 2 tRNA(Trp) + 20 tRNA(Val) + 14 tRNA(Asp) + 29 tRNA (Glu) + PAS_chr3_0690_peptide | cytoplasm | - | - | -
r_PAS_chr3_0787_peptide_translation | 2322 H2O + 1161 ATP + 1161 GTP + 36 L-Tyrosyl-tRNA(Tyr) + 25 L-Alanyl-tRNA(Ala) + 34 L-Arginyl-tRNA(Arg) + 36 L-Asparaginyl-tRNA(Asn) + 8 L-Cysteinyl-tRNA(Cys) + 18 L-Glutaminyl-tRNA(Gln) + 35 Glycyl-tRNA(Gly) + 16 L-Histidyl-tRNA(His) + 37 L-Isoleucyl-tRNA(Ile) + 52 L-Leucyl-tRNA(Leu) + 34 L-Lysine-tRNA (Lys) + 11 L-Methionyl-tRNA (Met) + 38 L-Phenylalanyl-tRNA(Phe) + 31 L-Prolyl-tRNA(Pro) + 35 L-Seryl-tRNA(Ser) + 24 L-Threonyl-tRNA(Thr) + 9 L-Tryptophanyl-tRNA(Trp) + 28 L-Valyl-tRNA(Val) + 35 L-Aspartyl-tRNA(Asp) + 38 L-Glutamyl-tRNA(Glu) => 2322 H+ + 2322 Phosphate + 1161 ADP + 1161 GDP + 36 tRNA(Tyr) + 25 tRNA(Ala) + 34 tRNA(Arg) + 36 tRNA(Asn) + 8 tRNA(Cys) + 18 tRNA(Gln) + 35 tRNA(Gly) + 16 tRNA(His) + 37 tRNA(Ile) + 52 tRNA(Leu) + 34 tRNA(Lys) + 11 tRNA(Met) + 38 tRNA(Phe) + 31 tRNA(Pro) + 35 tRNA(Ser) + 24 tRNA(Thr) + 9 tRNA(Trp) + 28 tRNA(Val) + 35 tRNA(Asp) + 38 tRNA (Glu) + PAS_chr3_0787_peptide | cytoplasm | - | - | -
r_PAS_chr3_0856_peptide_translation | 4122 H2O + 2061 ATP + 2061 GTP + 31 L-Tyrosyl-tRNA(Tyr) + 67 L-Alanyl-tRNA(Ala) + 28 L-Arginyl-tRNA(Arg) + 55 L-Asparaginyl-tRNA(Asn) + 9 L-Cysteinyl-tRNA(Cys) + 49 L-Glutaminyl-tRNA(Gln) + 63 Glycyl-tRNA(Gly) + 19 L-Histidyl-tRNA(His) + 64 L-Isoleucyl-tRNA(Ile) + 106 L-Leucyl-tRNA(Leu) + 81 L-Lysine-tRNA (Lys) + 11 L-Methionyl-tRNA (Met) + 56 L-Phenylalanyl-tRNA(Phe) + 53 L-Prolyl-tRNA(Pro) + 71 L-Seryl-tRNA(Ser) + 49 L-Threonyl-tRNA(Thr) + 8 L-Tryptophanyl-tRNA(Trp) + 58 L-Valyl-tRNA(Val) + 76 L-Aspartyl-tRNA(Asp) + 76 L-Glutamyl-tRNA(Glu) => 4122 H+ + 4122 Phosphate + 2061 ADP + 2061 GDP + 31 tRNA(Tyr) + 67 tRNA(Ala) + 28 tRNA(Arg) + 55 tRNA(Asn) + 9 tRNA(Cys) + 49 tRNA(Gln) + 63 tRNA(Gly) + 19 tRNA(His) + 64 tRNA(Ile) + 106 tRNA(Leu) + 81 tRNA(Lys) + 11 tRNA(Met) + 56 tRNA(Phe) + 53 tRNA(Pro) + 71 tRNA(Ser) + 49 tRNA(Thr) + 8 tRNA(Trp) + 58 tRNA(Val) + 76 tRNA(Asp) + 76 tRNA (Glu) + PAS_chr3_0856_peptide | cytoplasm | - | - | -
r_PAS_chr3_0924_peptide_translation | 674 H2O + 337 ATP + 337 GTP + 6 L-Tyrosyl-tRNA(Tyr) + 9 L-Alanyl-tRNA(Ala) + 9 L-Arginyl-tRNA(Arg) + 6 L-Asparaginyl-tRNA(Asn) + 3 L-Cysteinyl-tRNA(Cys) + 6 L-Glutaminyl-tRNA(Gln) + 8 Glycyl-tRNA(Gly) + 2 L-Histidyl-tRNA(His) + 10 L-Isoleucyl-tRNA(Ile) + 17 L-Leucyl-tRNA(Leu) + 10 L-Lysine-tRNA (Lys) + 4 L-Methionyl-tRNA (Met) + 6 L-Phenylalanyl-tRNA(Phe) + 20 L-Prolyl-tRNA(Pro) + 11 L-Seryl-tRNA(Ser) + 4 L-Threonyl-tRNA(Thr) + 3 L-Tryptophanyl-tRNA(Trp) + 9 L-Valyl-tRNA(Val) + 12 L-Aspartyl-tRNA(Asp) + 13 L-Glutamyl-tRNA(Glu) => 674 H+ + 674 Phosphate + 337 ADP + 337 GDP + 6 tRNA(Tyr) + 9 tRNA(Ala) + 9 tRNA(Arg) + 6 tRNA(Asn) + 3 tRNA(Cys) + 6 tRNA(Gln) + 8 tRNA(Gly) + 2 tRNA(His) + 10 tRNA(Ile) + 17 tRNA(Leu) + 10 tRNA(Lys) + 4 tRNA(Met) + 6 tRNA(Phe) + 20 tRNA(Pro) + 11 tRNA(Ser) + 4 tRNA(Thr) + 3 tRNA(Trp) + 9 tRNA(Val) + 12 tRNA(Asp) + 13 tRNA (Glu) + PAS_chr3_0924_peptide | cytoplasm | - | - | -
r_PAS_chr3_0990_peptide_translation | 2646 H2O + 1323 ATP + 1323 GTP + 10 L-Tyrosyl-tRNA(Tyr) + 28 L-Alanyl-tRNA(Ala) + 29 L-Arginyl-tRNA(Arg) + 46 L-Asparaginyl-tRNA(Asn) + L-Cysteinyl-tRNA(Cys) + 28 L-Glutaminyl-tRNA(Gln) + 20 Glycyl-tRNA(Gly) + 10 L-Histidyl-tRNA(His) + 44 L-Isoleucyl-tRNA(Ile) + 56 L-Leucyl-tRNA(Leu) + 54 L-Lysine-tRNA (Lys) + 12 L-Methionyl-tRNA (Met) + 26 L-Phenylalanyl-tRNA(Phe) + 27 L-Prolyl-tRNA(Pro) + 64 L-Seryl-tRNA(Ser) + 39 L-Threonyl-tRNA(Thr) + 4 L-Tryptophanyl-tRNA(Trp) + 44 L-Valyl-tRNA(Val) + 51 L-Aspartyl-tRNA(Asp) + 68 L-Glutamyl-tRNA(Glu) => 2646 H+ + 2646 Phosphate + 1323 ADP + 1323 GDP + 10 tRNA(Tyr) + 28 tRNA(Ala) + 29 tRNA(Arg) + 46 tRNA(Asn) + tRNA(Cys) + 28 tRNA(Gln) + 20 tRNA(Gly) + 10 tRNA(His) + 44 tRNA(Ile) + 56 tRNA(Leu) + 54 tRNA(Lys) + 12 tRNA(Met) + 26 tRNA(Phe) + 27 tRNA(Pro) + 64 tRNA(Ser) + 39 tRNA(Thr) + 4 tRNA(Trp) + 44 tRNA(Val) + 51 tRNA(Asp) + 68 tRNA (Glu) + PAS_chr3_0990_peptide | cytoplasm | - | - | -
r_PAS_chr3_1014_peptide_translation | 1138 H2O + 569 ATP + 569 GTP + 7 L-Tyrosyl-tRNA(Tyr) + 19 L-Alanyl-tRNA(Ala) + 10 L-Arginyl-tRNA(Arg) + 10 L-Asparaginyl-tRNA(Asn) + 2 L-Cysteinyl-tRNA(Cys) + 11 L-Glutaminyl-tRNA(Gln) + 19 Glycyl-tRNA(Gly) + L-Histidyl-tRNA(His) + 20 L-Isoleucyl-tRNA(Ile) + 30 L-Leucyl-tRNA(Leu) + 30 L-Lysine-tRNA (Lys) + 4 L-Methionyl-tRNA (Met) + 19 L-Phenylalanyl-tRNA(Phe) + 15 L-Prolyl-tRNA(Pro) + 23 L-Seryl-tRNA(Ser) + 16 L-Threonyl-tRNA(Thr) + 4 L-Tryptophanyl-tRNA(Trp) + 21 L-Valyl-tRNA(Val) + 9 L-Aspartyl-tRNA(Asp) + 14 L-Glutamyl-tRNA(Glu) => 1138 H+ + 1138 Phosphate + 569 ADP + 569 GDP + 7 tRNA(Tyr) + 19 tRNA(Ala) + 10 tRNA(Arg) + 10 tRNA(Asn) + 2 tRNA(Cys) + 11 tRNA(Gln) + 19 tRNA(Gly) + tRNA(His) + 20 tRNA(Ile) + 30 tRNA(Leu) + 30 tRNA(Lys) + 4 tRNA(Met) + 19 tRNA(Phe) + 15 tRNA(Pro) + 23 tRNA(Ser) + 16 tRNA(Thr) + 4 tRNA(Trp) + 21 tRNA(Val) + 9 tRNA(Asp) + 14 tRNA (Glu) + PAS_chr3_1014_peptide | cytoplasm | - | - | -
r_PAS_chr3_1018_peptide_translation | 2726 H2O + 1363 ATP + 1363 GTP + 48 L-Tyrosyl-tRNA(Tyr) + 65 L-Alanyl-tRNA(Ala) + 26 L-Arginyl-tRNA(Arg) + 39 L-Asparaginyl-tRNA(Asn) + 9 L-Cysteinyl-tRNA(Cys) + 30 L-Glutaminyl-tRNA(Gln) + 31 Glycyl-tRNA(Gly) + 16 L-Histidyl-tRNA(His) + 34 L-Isoleucyl-tRNA(Ile) + 90 L-Leucyl-tRNA(Leu) + 32 L-Lysine-tRNA (Lys) + 20 L-Methionyl-tRNA (Met) + 29 L-Phenylalanyl-tRNA(Phe) + 30 L-Prolyl-tRNA(Pro) + 44 L-Seryl-tRNA(Ser) + 33 L-Threonyl-tRNA(Thr) + 3 L-Tryptophanyl-tRNA(Trp) + 29 L-Valyl-tRNA(Val) + 37 L-Aspartyl-tRNA(Asp) + 36 L-Glutamyl-tRNA(Glu) => 2726 H+ + 2726 Phosphate + 1363 ADP + 1363 GDP + 48 tRNA(Tyr) + 65 tRNA(Ala) + 26 tRNA(Arg) + 39 tRNA(Asn) + 9 tRNA(Cys) + 30 tRNA(Gln) + 31 tRNA(Gly) + 16 tRNA(His) + 34 tRNA(Ile) + 90 tRNA(Leu) + 32 tRNA(Lys) + 20 tRNA(Met) + 29 tRNA(Phe) + 30 tRNA(Pro) + 44 tRNA(Ser) + 33 tRNA(Thr) + 3 tRNA(Trp) + 29 tRNA(Val) + 37 tRNA(Asp) + 36 tRNA (Glu) + PAS_chr3_1018_peptide | cytoplasm | - | - | -